Energy Production and Conversion in an organism or community that the file does not name
Subsystem of SRR9220328.asm1 (Gibbons-Lab/2021_microbiome_course_data), a genome-scale metabolic model of an organism or community that the file does not name. It holds 6 reactions and 7 genes.
The model file names no subsystems; reactions are grouped by the subsystem or pathway that their identifiers have in BiGG, VMH, KEGG or MetaCyc, so a group may be only a fragment of its pathway.

reaction | equation | compartment | EC | gene rule | PMID
6PHBG2: Salicin 6-phosphate glucohydrolase | H2O + Salicin 6-phosphate ⇌ 2-(Hydroxymethyl)phenol + Beta D glucose 6 phosphate | cytosol | - | k141_52_186 | -
ACLS_a: Acetolactate synthase | H+ + Pyruvate + Thiamine diphosphate → CO2 + Hydroxy ethyl Thiamin diphosphate | cytosol | 2.2.1.6 | k141_78_47 and k141_78_48 | -
GAPD_1: Glyceraldehyde-3-phosphate dehydrogenase | Glyceraldehyde 3-phosphate + Nicotinamide adenine dinucleotide + Phosphate → 3-Phospho-D-glyceroyl phosphate + Nicotinamide adenine dinucleotide - reduced + H+ | cytosol | - | k141_11_62 | -
PFK_4: Phosphofructokinase (s7p) | ATP + Sedoheptulose 7-phosphate → ADP + Sedoheptulose 1,7-bisphosphate + H+ | cytosol | - | k141_38_51 | -
POX3: Pyruvate:menaquinone oxidoreductase | H2O + Menaquinone 7 + Pyruvate → Acetate + CO2 + Menaquinol 7 | cytosol | - | k141_56_161 | -
ACS_1: Acetyl-CoA synthetase | Acetate + ATP + Coenzyme A → Acetyl-CoA + AMP + Diphosphate | cytosol | - | k141_46_186 | -